One subsystem of Generic genome-scale metabolic model of Homo sapiens (QuantitativeBiology/ai-hackathon-humangem), a genome-scale metabolic model of Homo sapiens: 8 reactions and 9 genes.

1. acyl-CoA oxidase ((13Z)-eicosenoyl-CoA), EC 1.3.3.6
   (13Z)-eicosenoyl-CoA + FAD → FADH2 + trans,cis-2,13-eicosadienoyl-CoA  (peroxisome)
   Genes: ACOX3 or ACOX1
   MetaNetX MNXR158665

2. enoyl-CoA hydratase (trans,cis-2,13-eicosadienoyl-CoA), EC 4.2.1.17
   H2O + trans,cis-2,13-eicosadienoyl-CoA → 3(S)-hydroxy-13-cis-eicosenoyl-CoA  (peroxisome)
   Genes: HADHA and EHHADH and ECI1 and ECI2

3. 3-hydroxyacyl-CoA dehydrogenase (3(S)-hydroxy-13-cis-eicosenoyl-CoA), EC 1.1.1.35, 1.1.1.211
   3(S)-hydroxy-13-cis-eicosenoyl-CoA + NAD+ → 3-oxo-13-cis-eicosenoyl-CoA + H+ + NADH  (peroxisome)
   Genes: ACAA1 and EHHADH and HSD17B4

4. acetyl-CoA C-acyltransferase (3-oxo-13-cis-eicosenoyl-CoA), EC 2.3.1.16
   3-oxo-13-cis-eicosenoyl-CoA + CoA → acetyl-CoA + cis-vaccenoyl-CoA  (peroxisome)
   Genes: ACAA1 and MYO5B
   MetaNetX MNXR158667

5. acyl-CoA oxidase (cis-vaccenoyl-CoA), EC 1.3.3.6
   cis-vaccenoyl-CoA + FAD → FADH2 + trans,cis-octadeca-2,11-dienoyl-CoA  (peroxisome)
   Genes: ACOX3 or ACOX1
   MetaNetX MNXR158668

6. enoyl-CoA hydratase (trans,cis-octadeca-2,11-dienoyl-CoA), EC 4.2.1.17
   H2O + trans,cis-octadeca-2,11-dienoyl-CoA → (S)-3-hydroxy-11-cis-octadecenoyl-CoA  (peroxisome)
   Genes: HADHA and EHHADH and ECI1 and ECI2

7. 3-hydroxyacyl-CoA dehydrogenase ((S)-3-hydroxy-11-cis-octadecenoyl-CoA), EC 1.1.1.35, 1.1.1.211
   (S)-3-hydroxy-11-cis-octadecenoyl-CoA + NAD+ → 3-oxo-11-cis-octadecenoyl-CoA + H+ + NADH  (peroxisome)
   Genes: ACAA1 and EHHADH and HSD17B4

8. acetyl-CoA C-acyltransferase (3-oxo-11-cis-octadecenoyl-CoA), EC 2.3.1.16
   3-oxo-11-cis-octadecenoyl-CoA + CoA → acetyl-CoA + palmitoleoyl-CoA  (peroxisome)
   Genes: ACAA1 and MYO5B
   MetaNetX MNXR189319

Subsystem: Beta oxidation of unsaturated fatty acids (n-7) (peroxisomal)